One subsystem of AGORA2 Klebsiella pneumoniae subsp pneumoniae ST258 K28BO, a genome-scale metabolic model of Klebsiella pneumoniae subsp pneumoniae ST258 K28BO, version 2.01: 36 reactions and 51 genes.
Reactions are grouped by the subsystem they have in other AGORA2 strains.

1. 2-Hydroxy-3-keto-5-methylthiopentenyl-1-phosphate isomerase, EC 5.3.2.5
   2-Hydroxy-3-keto-5-methylthiopentenyl-1-phosphate -> 2,3-diketo-5-methylthio-1-phosphopentane  (cytoplasm)
   Genes: BN427_RS17620

2. Acireductone Synthase (Homo Sapiens)
   2,3-diketo-5-methylthio-1-phosphopentane + Water -> 1,2-Dihydroxy-5-(Methylthio)Pent-1-En-3-One + proton + hydrogenphosphate  (cytoplasm)
   Genes: BN427_RS17620

3. Acireductone Dixoygenase 1 (Homo Sapiens)
   1,2-Dihydroxy-5-(Methylthio)Pent-1-En-3-One + O2 -> 2-keto-4-methylthiobutyrate + Formate + proton  (cytoplasm)
   Genes: WP_002894357.1 or BN427_RS17625

4. 2-keto-4-methylthiobutyrate transamination, EC 2.6.1.5, 2.6.1.57
   2-keto-4-methylthiobutyrate + L-glutamate -> 2-Oxoglutarate + L-methionine  (cytoplasm)
   Genes: BN427_RS17615

5. Cysteine Transaminase, EC 2.6.1.1, 2.6.1.3
   2-Oxoglutarate + L-cysteine <-> L-glutamate + 3-mercaptopyruvate  (cytoplasm)
   Genes: WP_002883310.1

6. 3-Mercaptopyruvate:Cyanide Sulfurtransferase, EC 2.8.1.2
   3-mercaptopyruvate + Sulfite -> Pyruvate + thiosulfate(2-)  (cytoplasm)
   Genes: WP_002895580.1 or BN427_RS17230

7. 3-sulfolactate bisulfite-lyase
   3-Sulfolactate <-> proton + Pyruvate + Sulfite  (cytoplasm)
   Genes: BN427_RS15805 or WP_002907764.1

8. cysteine synthase (Thiosulfate), EC 2.5.1.47
   O-Acetyl-L-serine + Reduced thioredoxin + thiosulfate(2-) <-> Acetate + L-cysteine + proton + Sulfite + Oxidized thioredoxin  (cytoplasm)
   Genes: BN427_RS11600 or WP_002891871.1

9. Cysteine Desulfhydrase, EC 4.4.1.1
   L-cysteine + Water -> Hydrogen sulfide + Ammonium + Pyruvate  (cytoplasm)
   Genes: BN427_RS15000 or WP_004149836.1 or BN427_RS14915 or WP_004150915.1 or WP_002882943.1

10. cysteine synthase, EC 2.5.1.47
   O-Acetyl-L-serine + Hydrogen sulfide -> Acetate + L-cysteine + proton  (cytoplasm)
   Genes: WP_002891871.1 or BN427_RS11600 or BN427_RS11560 or WP_004151996.1

11. O-Acetyl-L-homoserine succinate-lyase (adding cysteine), EC 2.5.1.48
   O-Acetyl-L-homoserine + L-cysteine -> Acetate + L-cystathionine + proton  (cytoplasm)
   Genes: BN427_RS07025

12. Cystathionine G-Lyase, EC 4.4.1.1
   L-cystathionine + Water -> 2-Oxobutanoate + L-cysteine + Ammonium  (cytoplasm)
   Genes: BN427_RS15000

13. O-succinylhomoserine lyase (elimination), reversible, EC 4.2.99.9
   Water + O-Succinyl-L-homoserine <-> 2-Oxobutanoate + proton + Ammonium + Succinate  (cytoplasm)
   Genes: BN427_RS07025

14. O-succinylhomoserine lyase reversible, EC 4.2.99.9
   L-cysteine + O-Succinyl-L-homoserine <-> L-cystathionine + proton + Succinate  (cytoplasm)
   Genes: BN427_RS07025

15. cystathionine b-lyase, EC 4.4.1.8
   L-cystathionine + Water -> L-homocysteine + Ammonium + Pyruvate  (cytoplasm)
   Genes: WP_004149836.1 or BN427_RS14915 or WP_004150915.1 or WP_002882943.1

16. Adenosylhomocysteinase, EC 3.3.1.1
   S-Adenosyl-L-homocysteine + Water <-> Adenosine + L-homocysteine  (cytoplasm)
   Genes: WP_004151492.1 or BN427_RS21400 or WP_002893884.1 or BN427_RS18040 or WP_002890202.1

17. Cystathionine Beta-Synthase, EC 4.2.1.22
   L-homocysteine + L-serine -> L-cystathionine + Water  (cytoplasm)
   Genes: WP_032459233.1 or BN427_RS28085 or WP_032459233.1 or BN427_RS28085

18. homocysteine S-methyltransferase, EC 2.1.1.10
   S-Adenosyl-L-methionine + L-homocysteine -> S-Adenosyl-L-homocysteine + proton + L-methionine  (cytoplasm)
   Genes: WP_004144601.1 or BN427_RS18080

19. Methyltransferase, EC 2.1.1.-
   5 Methyltetrahydropteroyltri L glutamate + S-Adenosyl-L-homocysteine + proton <-> S-Adenosyl-L-methionine + Tetrahydropteroyltri L glutamate  (cytoplasm)
   Genes: WP_002909005.1 or BN427_RS10540 or BN427_RS21675

20. S-adenosyl-L-methionine:(S)-coclaurine-N-methyltransferase
   S-Adenosyl-L-methionine + (S)-Coclaurine <-> S-Adenosyl-L-homocysteine + proton + (S)-N-Methylcoclaurine  (cytoplasm)
   Genes: BN427_RS14390 or WP_004151628.1

21. S-adenosylhomocysteine nucleosidase reversible, EC 3.2.2.9
   S-Adenosyl-L-homocysteine + Water <-> Adenine + S-Ribosyl-L-homocysteine  (cytoplasm)
   Genes: BN427_RS01795 and BN427_RS01795

22. S-ribosylhomocysteine cleavage enzyme, EC 4.4.1.21
   S-Ribosyl-L-homocysteine -> 4,5-dihydroxy-2,3-pentanedione + L-homocysteine  (cytoplasm)
   Genes: WP_002914351.1 or BN427_RS23175

23. Homocysteine Methyltransferase, EC 2.1.1.10
   L-homocysteine + S-Methyl-L-methionine -> proton + 2 L-methionine  (cytoplasm)
   Genes: BN427_RS18080 or WP_004144601.1

24. Methionine Adenosyltransferase, EC 2.5.1.6
   ATP + Water + L-methionine -> S-Adenosyl-L-methionine + hydrogenphosphate + Diphosphate  (cytoplasm)
   Genes: BN427_RS08465

25. S-adenosyl-L-methionine:S-adenosyl-L-methionine 3-amino-3-carboxypropyltransferase
   3 S-Adenosyl-L-methionine <-> 3 5-Methylthioadenosine + 4 proton + Nicotianamine  (cytoplasm)
   Genes: BN427_RS11600 or WP_002891871.1

26. methionine g lyase, EC 4.4.1.11
   Water + L-methionine -> 2-Oxobutanoate + Methanethiol + Ammonium  (cytoplasm)
   Genes: BN427_RS02225

27. L-methionine methanethiol-lyase
   L-methionine <-> 2-Aminobut-2-enoate + Methanethiol  (cytoplasm)
   Genes: BN427_RS02225

28. L-methionine-S-oxide reductase, reversible, EC 1.8.4.13, 1.8.4.14
   L-Methionine Sulfoxide + Reduced thioredoxin <-> Water + L-methionine + Oxidized thioredoxin  (cytoplasm)
   Genes: BN427_RS13230

29. 5-MethyltetrahydrofolateL-homocysteine S-methyltransferase, EC 2.1.1.13
   5-Methyltetrahydrofolate + L-homocysteine <-> proton + L-methionine + 5,6,7,8-Tetrahydrofolate  (cytoplasm)
   Genes: BN427_RS22175

30. 5 methyltetrahydropteroyltriglutamate homocysteine S methyltransferase, EC 2.1.1.14
   5 Methyltetrahydropteroyltri L glutamate + L-homocysteine -> L-methionine + Tetrahydropteroyltri L glutamate  (cytoplasm)
   Genes: BN427_RS10540 or BN427_RS21675 or WP_002909005.1

31. 3-Mercaptolactate:NAD+ Oxidoreductase, EC 1.1.1.27
   3-Mercaptolactate + Nicotinamide adenine dinucleotide <-> proton + 3-mercaptopyruvate + Nicotinamide adenine dinucleotide - reduced  (cytoplasm)
   Genes: WP_002904491.1 or BN427_RS18305 or BN427_RS01930

32. 3-Mercaptopyruvate Sulfurtransferase, EC 2.8.1.2
   hydrogen cyanide + 3-mercaptopyruvate -> proton + Pyruvate + thiocyanate  (cytoplasm)
   Genes: BN427_RS17230 or WP_002895580.1

33. homoserine O-succinyltransferase, EC 2.3.1.46
   L-homoserine + Succinyl-CoA -> Coenzyme A + O-Succinyl-L-homoserine  (cytoplasm)
   Genes: BN427_RS22200 or WP_050556065.1

34. RE3009C
   Phosphoadenosine phosphosulfate + Reduced thioredoxin -> 2 proton + adenosine 3,5-bismonophosphate(4-) + Sulfite + Oxidized thioredoxin  (cytoplasm)
   Genes: (unknown gene and BN427_RS22705) or WP_032459062.1 or WP_004150844.1

35. Serine acetyltransferase (EC 2.3.1.30)
   Acetyl-CoA + L-serine -> O-Acetyl-L-serine + Coenzyme A  (cytoplasm)
   Genes: BN427_RS15460

36. L-Serine Ammonia-Lyase Ec:4.3.1.17
   L-serine -> Ammonium + Pyruvate  (cytoplasm)
   Genes: (BN427_RS22585 or BN427_RS02660) and (BN427_RS02660 or BN427_RS22585)

Subsystem: Methionine and cysteine metabolism